AGORA2 Ruminococcaceae nov ERR1022311: Unassigned
Organism: Ruminococcaceae nov ERR1022311
3 reactions and 3 genes.

reaction | equation | compartment | EC | gene rule | PMID
Oxaloacetate Decarboxylase | H+ + Oxaloacetate -> CO2 + Pyruvate | cytosol | 1.1.1.38, 1.1.1.40, 4.1.1.-, 4.1.1.3 | ERR1022311.contigs.RAST.CDS.2145 or ERR1022311.contigs.RAST.CDS.2146 | -
Isocitrate:NADP+ Oxidoreductase (Decarboxylating) Ec:1.1.1.42 | Isocitrate + NADP+ <-> oxalatosuccinate(3-) + H+ + NADPH | cytosol | 1.1.1.42 | ERR1022311.contigs.RAST.CDS.1678 | -
Oxalosuccinate:NADP+ Oxidoreductase (Decarboxylating) Ec:1.1.1.42 | oxalatosuccinate(3-) + H+ -> 2-Oxoglutarate + CO2 | cytosol | 1.1.1.42 | ERR1022311.contigs.RAST.CDS.1678 | -

Genes: ERR1022311.contigs.RAST.CDS.2145, ERR1022311.contigs.RAST.CDS.2146, ERR1022311.contigs.RAST.CDS.1678